# Biosynthesis of secondary metabolites - Hydrogenimonas cancrithermarum (part 2 of 2)
KEGG pathway hcj01110
Organism: Hydrogenimonas cancrithermarum (Prokaryotes > Bacteria > Campylobacterota > Hydrogenimonas)
The steps and any description are KEGG's general ones. This genome's genes are matched to them by orthology.

Further reactions:
L-Arogenate <=> L-Phenylalanine. L-Arogenate <=> L-Phenylalanine + H2O + CO2 (R00691, EC 4.2.1.51). Catalysed by chorismate mutase / prephenate dehydratase: pheA.
trans,trans-Farnesyl diphosphate <=> di-trans,poly-cis-Undecaprenyl diphosphate. trans,trans-Farnesyl diphosphate + 8 Isopentenyl diphosphate <=> di-trans,poly-cis-Undecaprenyl diphosphate + 8 Diphosphate (R06447, EC 2.5.1.31). Catalysed by undecaprenyl diphosphate synthase: uppS (HCR_05270).
trans,trans-Farnesyl diphosphate <=> all-trans-Octaprenyl diphosphate. trans,trans-Farnesyl diphosphate + 5 Isopentenyl diphosphate <=> all-trans-Octaprenyl diphosphate + 5 Diphosphate (R09248, EC 2.5.1.90). Catalysed by octaprenyl-diphosphate synthase: HCR_04150.
Acyl-carrier protein + Malonyl-CoA <=> Malonyl-[acyl-carrier protein]. Malonyl-CoA + Acyl-carrier protein <=> CoA + Malonyl-[acyl-carrier protein] (R01626, EC 2.3.1.39). Catalysed by [acyl-carrier-protein] S-malonyltransferase: fabD (HCR_06420).
Acetyl-CoA + Oxaloacetate <=> Citrate. ATP + Citrate + CoA <=> ADP + Orthophosphate + Acetyl-CoA + Oxaloacetate (R00352, EC 2.3.3.8). Catalysed by ATP-citrate lyase alpha-subunit: HCR_21500; ATP-citrate lyase beta-subunit: HCR_21490.
Acetyl-CoA <=> Malonyl-CoA. ATP + Acetyl-CoA + HCO3- <=> ADP + Orthophosphate + Malonyl-CoA (R00742, EC 6.4.1.2). Catalysed by acetyl-CoA carboxylase, biotin carboxylase subunit: accC_1 (HCR_11510), accC_2 (HCR_12680); acetyl-CoA carboxylase carboxyl transferase subunit alpha: accA (HCR_09980); acetyl-CoA carboxylase carboxyl transferase subunit beta: accD (HCR_06340); acetyl-CoA carboxylase biotin carboxyl carrier protein: HCR_11520, HCR_12690.
Acetate <=> Acetyl-CoA. ATP + Acetate + CoA <=> AMP + Diphosphate + Acetyl-CoA (R00235, EC 6.2.1.1). Catalysed by acetyl-CoA synthetase: acsA_1 (HCR_00610), acsA_2 (HCR_20500).
Malonyl-CoA <=> Dodecanoyl-[acyl-carrier protein]. Malonyl-CoA + Acetyl-CoA <=> Dodecanoyl-[acyl-carrier protein] (R11671). Catalysed by 3-oxoacyl-[acyl-carrier protein] reductase: fabG (HCR_10010), HCR_18770; enoyl-[acyl-carrier protein] reductase I: fabI (HCR_10270); [acyl-carrier-protein] S-malonyltransferase: fabD.
L-Aspartate <=> Oxaloacetate. L-Aspartate + 2-Oxoglutarate <=> Oxaloacetate + L-Glutamate (R00355, EC 2.6.1.1). Catalysed by aspartate aminotransferase: HCR_05030.
Oxaloacetate <=> Phosphoenolpyruvate. ATP + Oxaloacetate <=> ADP + Phosphoenolpyruvate + CO2 (R00341, EC 4.1.1.49). Catalysed by phosphoenolpyruvate carboxykinase (ATP): pckA (HCR_08160).
Pyruvate <=> Phosphoenolpyruvate. ATP + Pyruvate + H2O <=> AMP + Phosphoenolpyruvate + Orthophosphate (R00199, EC 2.7.9.2). Catalysed by pyruvate, water dikinase: HCR_00760.
Pyruvate <=> Phosphoenolpyruvate. ATP + Pyruvate <=> ADP + Phosphoenolpyruvate (R00200, EC 2.7.1.40). Catalysed by pyruvate kinase: HCR_00460.
Pyruvate <=> Acetyl-CoA. Pyruvate + CoA + NAD+ <=> Acetyl-CoA + CO2 + NADH + H+ (R00209, EC 1.2.1.104). Catalysed by pyruvate dehydrogenase E1 component subunit alpha: pdhA (HCR_00620); pyruvate dehydrogenase E1 component subunit beta: acoB (HCR_00630); dihydrolipoyl dehydrogenase: bkdD; pyruvate dehydrogenase E2 component (dihydrolipoyllysine-residue acetyltransferase): HCR_00640, HCR_00670.
Pyruvate <=> Acetyl-CoA. 2 Reduced ferredoxin + Acetyl-CoA + CO2 + 2 H+ <=> 2 Oxidized ferredoxin + Pyruvate + CoA (R01196, EC 1.2.7.1, 1.2.7.11). Catalysed by pyruvate ferredoxin oxidoreductase alpha subunit: porA (HCR_11110); pyruvate ferredoxin oxidoreductase beta subunit: HCR_11100; pyruvate ferredoxin oxidoreductase delta subunit: porD (HCR_11120); pyruvate ferredoxin oxidoreductase gamma subunit: HCR_11130; 2-oxoglutarate/2-oxoacid ferredoxin oxidoreductase subunit alpha: oorA (HCR_04750); 2-oxoglutarate/2-oxoacid ferredoxin oxidoreductase subunit beta: oorB (HCR_04740).
4-Coumarate <=> 4-Hydroxystyrene. 4-Coumarate <=> 4-Hydroxystyrene + CO2 (R02952, EC 4.1.1.102). Catalysed by flavin prenyltransferase: ubiX.
Sinapyl alcohol <=> Syringyl lignin (R03919, EC 1.11.1.21). Catalysed by catalase-peroxidase: HCR_02270.
L-Tyrosine <=> 3-(4-Hydroxyphenyl)pyruvate. L-Tyrosine + 2-Oxoglutarate <=> 3-(4-Hydroxyphenyl)pyruvate + L-Glutamate (R00734, EC 2.6.1.1, 2.6.1.9). Catalysed by aspartate aminotransferase: HCR_05030; histidinol-phosphate aminotransferase: hisC.
Coniferyl alcohol <=> Guaiacyl lignin (R02596, EC 1.11.1.21). Catalysed by catalase-peroxidase: HCR_02270.
4-Coumaryl alcohol <=> p-Hydroxyphenyl lignin (R04007, EC 1.11.1.21). Catalysed by catalase-peroxidase: HCR_02270.
Dimethylallyl diphosphate <=> tRNA containing 6-isopentenyladenosine. Dimethylallyl diphosphate + tRNA adenine <=> Diphosphate + tRNA containing 6-isopentenyladenosine (R01122, EC 2.5.1.75). Catalysed by tRNA dimethylallyltransferase: miaA (HCR_16090).
Dimethylallyl diphosphate <=> 1-Hydroxy-2-methyl-2-butenyl 4-diphosphate. Dimethylallyl diphosphate + 2 Oxidized ferredoxin + H2O <=> 1-Hydroxy-2-methyl-2-butenyl 4-diphosphate + 2 Reduced ferredoxin + 2 H+ (R08210, EC 1.17.7.4). Catalysed by 4-hydroxy-3-methylbut-2-en-1-yl diphosphate reductase: ispH.
Chorismate <=> 3-[(1-Carboxyvinyl)oxy]benzoate. Chorismate <=> 3-[(1-Carboxyvinyl)oxy]benzoate + H2O (R10666, EC 4.2.1.151). Catalysed by chorismate dehydratase: mqnA_1 (HCR_11430), mqnA_2 (HCR_12600).
3-[(1-Carboxyvinyl)oxy]benzoate <=> 6-Amino-6-deoxyfutalosine. S-Adenosyl-L-methionine + 3-[(1-Carboxyvinyl)oxy]benzoate + H2O <=> 6-Amino-6-deoxyfutalosine + L-Methionine + HCO3- (R10667, EC 2.5.1.120). Catalysed by aminodeoxyfutalosine synthase: mqnE (HCR_21450).
6-Amino-6-deoxyfutalosine <=> Dehypoxanthine futalosine. 6-Amino-6-deoxyfutalosine + H2O <=> Dehypoxanthine futalosine + Adenine (R10668, EC 3.2.2.30). Catalysed by adenosylhomocysteine/aminodeoxyfutalosine nucleosidase: pfs (HCR_06410).
Dehypoxanthine futalosine <=> Cyclic dehypoxanthine futalosine. Dehypoxanthine futalosine + S-Adenosyl-L-methionine <=> Cyclic dehypoxanthine futalosine + 5'-Deoxyadenosine + L-Methionine (R08588, EC 1.21.98.1). Catalysed by cyclic dehypoxanthinyl futalosine synthase: mqnC (HCR_18070).
Cyclic dehypoxanthine futalosine <=> 1,4-Dihydroxy-6-naphthoate. Cyclic dehypoxanthine futalosine <=> 1,4-Dihydroxy-6-naphthoate + Glycerone (R08589, EC 4.1.99.29). Catalysed by 5,8-dihydroxy-2-naphthoate synthase: mqnD_1 (HCR_11760), mqnD_2 (HCR_12930).
6-Amino-6-deoxyfutalosine <=> Futalosine. 6-Amino-6-deoxyfutalosine + H2O <=> Futalosine + Ammonia (R10695, EC 3.5.4.40). Catalysed by aminodeoxyfutalosine deaminase: HCR_08490.
Isochorismate <=> Salicylate. Isochorismate <=> Salicylate + Pyruvate (R06602, EC 4.2.99.21). Catalysed by isochorismate pyruvate lyase: HCR_20220.
2-Oxoglutarate <=> Succinyl-CoA. 2 Reduced ferredoxin + Succinyl-CoA + CO2 + 2 H+ <=> 2 Oxidized ferredoxin + 2-Oxoglutarate + CoA (R01197, EC 1.2.7.11, 1.2.7.3). Catalysed by 2-oxoglutarate/2-oxoacid ferredoxin oxidoreductase subunit alpha: oorA; 2-oxoglutarate/2-oxoacid ferredoxin oxidoreductase subunit beta: oorB; 2-oxoglutarate ferredoxin oxidoreductase subunit delta: oorD (HCR_04760); 2-oxoglutarate ferredoxin oxidoreductase subunit gamma: oorC (HCR_04730).
2-Oxoglutarate <=> Succinyl-CoA. 2-Oxoglutarate + CoA + NAD+ <=> Succinyl-CoA + CO2 + NADH + H+ (R08549, EC 1.2.1.105). Catalysed by dihydrolipoyl dehydrogenase: bkdD.
L-Glutamate <=> 2-Oxoglutarate. 2 L-Glutamate + NADP+ <=> L-Glutamine + 2-Oxoglutarate + NADPH + H+ (R00114, EC 1.4.1.13). Catalysed by glutamate synthase (NADPH) large chain: gltB (HCR_06370); glutamate synthase (NADPH) small chain: gltD (HCR_06360).
L-Glutamate <=> L-Glutamyl 5-phosphate. ATP + L-Glutamate <=> ADP + L-Glutamyl 5-phosphate (R00239, EC 2.7.2.11). Catalysed by glutamate 5-kinase: proB (HCR_07180).
L-Glutamate <=> N-Acetyl-L-glutamate. Acetyl-CoA + L-Glutamate <=> CoA + N-Acetyl-L-glutamate (R00259, EC 2.3.1.1). Catalysed by amino-acid N-acetyltransferase: HCR_22310; glutamate N-acetyltransferase / amino-acid N-acetyltransferase: argJ (HCR_09960).
N-Acetyl-L-glutamate <=> N-Acetyl-L-glutamate 5-phosphate. ATP + N-Acetyl-L-glutamate <=> ADP + N-Acetyl-L-glutamate 5-phosphate (R02649, EC 2.7.2.8). Catalysed by acetylglutamate kinase: argB1 (HCR_04430).
Uroporphyrinogen I <=> Coproporphyrinogen I. Uroporphyrinogen I <=> Coproporphyrinogen I + 4 CO2 (R04972, EC 4.1.1.37). Catalysed by uroporphyrinogen decarboxylase: hemE.
3-Phospho-D-glycerate <=> 3-Phospho-D-glyceroyl phosphate. ATP + 3-Phospho-D-glycerate <=> ADP + 3-Phospho-D-glyceroyl phosphate (R01512, EC 2.7.2.3). Catalysed by phosphoglycerate kinase: pgk (HCR_10300).
3-Phospho-D-glycerate <=> 3-Phosphonooxypyruvate. 3-Phospho-D-glycerate + NAD+ <=> 3-Phosphonooxypyruvate + NADH + H+ (R01513, EC 1.1.1.95). Catalysed by D-3-phosphoglycerate dehydrogenase / 2-oxoglutarate reductase: serA (HCR_21620).
L-Serine <=> Pyruvate. L-Serine <=> Pyruvate + Ammonia (R00220, EC 4.3.1.19). Catalysed by threonine dehydratase: ilvA (HCR_05140).
L-Serine <=> O-Phospho-L-serine. O-Phospho-L-serine + H2O <=> L-Serine + Orthophosphate (R00582, EC 3.1.3.3). Catalysed by phosphoserine phosphatase: serB (HCR_19120).
L-Cystathionine <=> L-Homocysteine. L-Cystathionine + H2O <=> L-Homocysteine + Ammonia + Pyruvate (R01286, EC 4.4.1.13). Catalysed by cysteine-S-conjugate beta-lyase: HCR_08210.
L-Homocysteine <=> L-Methionine. 5-Methyltetrahydrofolate + L-Homocysteine <=> Tetrahydrofolate + L-Methionine (R00946, EC 2.1.1.13). Catalysed by 5-methyltetrahydrofolate--homocysteine methyltransferase: metH (HCR_20750).
2-(2'-Methylthio)ethylmalic acid <=> 3-(2'-Methylthio)ethylmalic acid (R08620, EC 4.2.1.170). Catalysed by 3-isopropylmalate/(R)-2-methylmalate dehydratase large subunit: leuC_1, leuC_2.
2-Oxo-5-methylthiopentanoic acid <=> Homomethionine. 2-Oxo-5-methylthiopentanoic acid + L-Amino acid <=> Homomethionine + 2-Oxo acid (R08622, EC 2.6.1.-). Catalysed by branched-chain amino acid aminotransferase: ilvE.
L-Homocysteine <=> L-Methionine. 5-Methyltetrahydropteroyltri-L-glutamate + L-Homocysteine <=> Tetrahydropteroyltri-L-glutamate + L-Methionine (R04405, EC 2.1.1.14). Catalysed by 5-methyltetrahydropteroyltriglutamate--homocysteine methyltransferase: metE (HCR_05050).
2-Phospho-D-glycerate <=> Phosphoenolpyruvate. 2-Phospho-D-glycerate <=> Phosphoenolpyruvate + H2O (R00658, EC 4.2.1.11). Catalysed by enolase 1/2/3: eno_1 (HCR_00870), eno_2 (HCR_11740), eno_3 (HCR_12910).
2-Phospho-D-glycerate <=> 3-Phospho-D-glycerate (R01518, EC 5.4.2.11, 5.4.2.12). Catalysed by 2,3-bisphosphoglycerate-dependent phosphoglycerate mutase: gpmA (HCR_21830); 2,3-bisphosphoglycerate-independent phosphoglycerate mutase: gpmI (HCR_10020).
Ammonia <=> L-Glutamine. L-Glutamine + H2O <=> L-Glutamate + Ammonia (R00256, EC 3.5.1.2, 6.3.5.5). Catalysed by carbamoyl-phosphate synthase large subunit: carB; carbamoyl-phosphate synthase small subunit: carA_1, carA_2; phosphoribosylformylglycinamidine synthase subunit PurQ / glutaminase: purQ (HCR_03810).
L-Proline <=> (S)-1-Pyrroline-5-carboxylate. L-Proline + NAD+ <=> (S)-1-Pyrroline-5-carboxylate + NADH + H+ (R01248, EC 1.5.1.2). Catalysed by pyrroline-5-carboxylate reductase: proC (HCR_18170).
L-Proline <=> (S)-1-Pyrroline-5-carboxylate. L-Proline + NADP+ <=> (S)-1-Pyrroline-5-carboxylate + NADPH + H+ (R01251, EC 1.5.1.2). Catalysed by pyrroline-5-carboxylate reductase: proC.
CDP-diacylglycerol <=> Phosphatidylserine. CDP-diacylglycerol + L-Serine <=> CMP + Phosphatidylserine (R01800, EC 2.7.8.8). Catalysed by CDP-diacylglycerol---serine O-phosphatidyltransferase: pssA_1 (HCR_04580), pssA_2 (HCR_17870).
Phosphatidylserine <=> Phosphatidylethanolamine. Phosphatidylserine <=> Phosphatidylethanolamine + CO2 (R02055, EC 4.1.1.65). Catalysed by phosphatidylserine decarboxylase: HCR_17860, psd (HCR_22560).
Phosphatidate <=> CDP-diacylglycerol. CTP + Phosphatidate <=> Diphosphate + CDP-diacylglycerol (R01799, EC 2.7.7.41). Catalysed by phosphatidate cytidylyltransferase: cdsA_1 (HCR_11870), cdsA_2 (HCR_13040).
Phosphatidate <=> 1-Acyl-sn-glycerol 3-phosphate. Phosphatidate + CoA <=> 1-Acyl-sn-glycerol 3-phosphate + Acyl-CoA (R02241, EC 2.3.1.51). Catalysed by 1-acyl-sn-glycerol-3-phosphate acyltransferase: plsC (HCR_03830).
1,2-Diacyl-sn-glycerol <=> Phosphatidate. ATP + 1,2-Diacyl-sn-glycerol <=> ADP + Phosphatidate (R02240, EC 2.7.1.107). Catalysed by diacylglycerol kinase (ATP): HCR_01950.
ADP <=> ATP. ATP + NDP <=> ADP + Nucleoside triphosphate (R00331, EC 2.7.4.6). Catalysed by nucleoside-diphosphate kinase: ndk (HCR_08860).
L-Glutamate 5-semialdehyde <=> L-Glutamyl 5-phosphate. L-Glutamate 5-semialdehyde + Orthophosphate + NADP+ <=> L-Glutamyl 5-phosphate + NADPH + H+ (R03313, EC 1.2.1.41). Catalysed by glutamate-5-semialdehyde dehydrogenase: proA (HCR_03870).
N-Acetyl-L-glutamate 5-semialdehyde <=> N-Acetyl-L-glutamate 5-phosphate. N-Acetyl-L-glutamate 5-semialdehyde + Orthophosphate + NADP+ <=> N-Acetyl-L-glutamate 5-phosphate + NADPH + H+ (R03443, EC 1.2.1.38). Catalysed by N-acetyl-gamma-glutamyl-phosphate reductase: argC1 (HCR_19060).
S-Adenosylmethioninamine + Putrescine <=> Spermidine. S-Adenosylmethioninamine + Putrescine <=> 5'-Methylthioadenosine + Spermidine (R01920, EC 2.5.1.16). Catalysed by spermidine synthase: speE (HCR_14640).
sn-Glycerol 3-phosphate <=> Glycerone phosphate. sn-Glycerol 3-phosphate + NAD+ <=> Glycerone phosphate + NADH + H+ (R00842, EC 1.1.1.94). Catalysed by glycerol-3-phosphate dehydrogenase (NAD(P)+): gpsA (HCR_03880).
sn-Glycerol 3-phosphate <=> Glycerone phosphate. sn-Glycerol 3-phosphate + NADP+ <=> Glycerone phosphate + NADPH + H+ (R00844, EC 1.1.1.94). Catalysed by glycerol-3-phosphate dehydrogenase (NAD(P)+): gpsA.
sn-Glycerol 3-phosphate <=> 1-Acyl-sn-glycerol 3-phosphate. Acyl phosphate + sn-Glycerol 3-phosphate <=> 1-Acyl-sn-glycerol 3-phosphate + Orthophosphate (R12241, EC 2.3.1.275). Catalysed by acyl phosphate:glycerol-3-phosphate acyltransferase: plsY (HCR_08680).
D-Ribulose 5-phosphate <=> D-Xylulose 5-phosphate (R01529, EC 5.1.3.1). Catalysed by ribulose-phosphate 3-epimerase: rpe (HCR_09920).
2-Polyprenyl-6-methoxy-1,4-benzoquinone <=> 2-Polyprenyl-3-methyl-6-methoxy-1,4-benzoquinone. 2-Polyprenyl-6-methoxy-1,4-benzoquinone + S-Adenosyl-L-methionine <=> 2-Polyprenyl-3-methyl-6-methoxy-1,4-benzoquinone + S-Adenosyl-L-homocysteine (R08774). Catalysed by demethylmenaquinone methyltransferase / 2-methoxy-6-polyprenyl-1,4-benzoquinol methylase: ubiE.
D-Fructose 6-phosphate <=> D-Fructose 1,6-bisphosphate. ATP + D-Fructose 6-phosphate <=> ADP + D-Fructose 1,6-bisphosphate (R00756, EC 2.7.1.11). Catalysed by 6-phosphofructokinase 1: pfkA (HCR_00480).
D-Fructose 1,6-bisphosphate <=> Glycerone phosphate + D-Glyceraldehyde 3-phosphate (R01068, EC 4.1.2.13). Catalysed by fructose-bisphosphate aldolase, class II: fbaA (HCR_20890); fructose-bisphosphate aldolase / 6-deoxy-5-ketofructose 1-phosphate synthase: HCR_00780.
D-Glyceraldehyde 3-phosphate <=> Glycerone phosphate (R01015, EC 5.3.1.1). Catalysed by triosephosphate isomerase (TIM): tpiA (HCR_10290).
D-Glyceraldehyde 3-phosphate <=> 3-Phospho-D-glyceroyl phosphate. D-Glyceraldehyde 3-phosphate + Orthophosphate + NAD+ <=> 3-Phospho-D-glyceroyl phosphate + NADH + H+ (R01061, EC 1.2.1.12). Catalysed by glyceraldehyde 3-phosphate dehydrogenase (phosphorylating): gapA_1 (HCR_10310), gapA_2 (HCR_21780).
D-Glyceraldehyde 3-phosphate + D-Fructose 6-phosphate <=> D-Erythrose 4-phosphate + D-Xylulose 5-phosphate. D-Fructose 6-phosphate + D-Glyceraldehyde 3-phosphate <=> D-Erythrose 4-phosphate + D-Xylulose 5-phosphate (R01067, EC 2.2.1.1). Catalysed by transketolase: tkt (HCR_15530).
D-Glyceraldehyde 3-phosphate + Sedoheptulose 7-phosphate <=> D-Xylulose 5-phosphate + D-Ribose 5-phosphate. Sedoheptulose 7-phosphate + D-Glyceraldehyde 3-phosphate <=> D-Ribose 5-phosphate + D-Xylulose 5-phosphate (R01641, EC 2.2.1.1). Catalysed by transketolase: tkt.
D-Ribose 5-phosphate <=> 5-Phospho-alpha-D-ribose 1-diphosphate. ATP + D-Ribose 5-phosphate <=> AMP + 5-Phospho-alpha-D-ribose 1-diphosphate (R01049, EC 2.7.6.1). Catalysed by ribose-phosphate pyrophosphokinase: prs (HCR_08380).
D-Ribose 5-phosphate <=> D-Ribulose 5-phosphate (R01056, EC 5.3.1.6). Catalysed by ribose 5-phosphate isomerase B: rpiB (HCR_22680).
D-Glyceraldehyde 3-phosphate + Sedoheptulose 7-phosphate <=> D-Erythrose 4-phosphate + D-Fructose 6-phosphate. Sedoheptulose 7-phosphate + D-Glyceraldehyde 3-phosphate <=> D-Erythrose 4-phosphate + D-Fructose 6-phosphate (R08575, EC 2.2.1.2). Catalysed by transaldolase: tal (HCR_09020).
D-Fructose 6-phosphate <=> D-Fructose 1,6-bisphosphate. D-Fructose 1,6-bisphosphate + H2O <=> D-Fructose 6-phosphate + Orthophosphate (R00762, EC 3.1.3.11). Catalysed by fructose-1,6-bisphosphatase I: fbp (HCR_22470).
D-Fructose 1,6-bisphosphate <=> 6-Deoxy-5-ketofructose 1-phosphate. Methylglyoxal + D-Fructose 1,6-bisphosphate <=> D-Glyceraldehyde 3-phosphate + 6-Deoxy-5-ketofructose 1-phosphate (R10049, EC 2.2.1.11). Catalysed by fructose-bisphosphate aldolase / 6-deoxy-5-ketofructose 1-phosphate synthase: HCR_00780.
2-Oxoadipate <=> Glutaryl-CoA. 2-Oxoadipate + CoA + NAD+ <=> Glutaryl-CoA + CO2 + NADH + H+ (R01933, EC 1.2.1.-). Catalysed by dihydrolipoyl dehydrogenase: bkdD.
Indole <=> L-Tryptophan. L-Serine + Indole <=> L-Tryptophan + H2O (R00674, EC 4.2.1.20). Catalysed by tryptophan synthase alpha chain: HCR_09390; tryptophan synthase beta chain: trpB_1, trpB_2.
L-Arginine <=> Agmatine. L-Arginine <=> Agmatine + CO2 (R00566, EC 4.1.1.19). Catalysed by arginine decarboxylase: speA (HCR_05000).
Agmatine <=> N1-[(S)-3-amino-3-carboxypropyl]agmatine. N1-[(S)-3-amino-3-carboxypropyl]agmatine + NADP+ + H2O <=> Agmatine + L-Aspartate 4-semialdehyde + NADPH + H+ (R13291, EC 1.5.1.55). Catalysed by carboxyaminopropylagmatine dehydrogenase: HCR_03380.
N1-[(S)-3-amino-3-carboxypropyl]agmatine <=> N1-(3-Aminopropyl)agmatine. N1-[(S)-3-amino-3-carboxypropyl]agmatine <=> N1-(3-Aminopropyl)agmatine + CO2 (R13284, EC 4.1.1.127). Catalysed by carboxyaminopropylagmatine decarboxylase: HCR_03370.
Prephenate <=> 3-(4-Hydroxyphenyl)pyruvate. Prephenate + NAD+ <=> 3-(4-Hydroxyphenyl)pyruvate + CO2 + NADH + H+ (R01728, EC 1.3.1.12). Catalysed by prephenate dehydrogenase: HCR_08750.
Isocitrate <=> Oxalosuccinate. Isocitrate + NADP+ <=> Oxalosuccinate + NADPH + H+ (R01899, EC 1.1.1.42). Catalysed by isocitrate dehydrogenase: icd (HCR_04830).
Oxalosuccinate <=> 2-Oxoglutarate. Oxalosuccinate <=> 2-Oxoglutarate + CO2 (R00268, EC 1.1.1.42). Catalysed by isocitrate dehydrogenase: icd.
(S)-Malate <=> Fumarate. (S)-Malate <=> Fumarate + H2O (R01082, EC 4.2.1.2). Catalysed by fumarate hydratase subunit alpha: HCR_04810; fumarate hydratase subunit beta: fumX (HCR_04800); fumarate hydratase, class II: fumC (HCR_20230).
D-Glucose 1-phosphate <=> alpha-D-Glucose 6-phosphate (R00959, EC 5.4.2.2). Catalysed by phosphoglucomutase: celB (HCR_00430); phosphomannomutase / phosphoglucomutase: algC.
alpha-D-Glucose 6-phosphate <=> beta-D-Glucose 6-phosphate (R02739, EC 5.3.1.9). Catalysed by glucose-6-phosphate isomerase: pgi (HCR_00440).
alpha-D-Glucose 6-phosphate <=> beta-D-Fructose 6-phosphate (R02740, EC 5.3.1.9). Catalysed by glucose-6-phosphate isomerase: pgi.
alpha-D-Glucose 6-phosphate <=> D-Fructose 6-phosphate (R13199, EC 5.3.1.9). Catalysed by glucose-6-phosphate isomerase: pgi.
D-Glucose 1-phosphate <=> D-Glucose 6-phosphate (R08639, EC 5.4.2.2). Catalysed by phosphoglucomutase: celB; phosphomannomutase / phosphoglucomutase: algC.
D-Glucose 6-phosphate <=> D-Fructose 6-phosphate (R00771, EC 5.3.1.9). Catalysed by glucose-6-phosphate isomerase: pgi.
1D-myo-Inositol 3-phosphate <=> myo-Inositol. 1D-myo-Inositol 3-phosphate + H2O <=> myo-Inositol + Orthophosphate (R01187, EC 3.1.3.25). Catalysed by myo-inositol-1(or 4)-monophosphatase: suhB (HCR_01930), HCR_06350.
Starch <=> D-Glucose 1-phosphate. Starch + Orthophosphate <=> Amylose + D-Glucose 1-phosphate (R02111, EC 2.4.1.1). Catalysed by glycogen phosphorylase: HCR_00450, glgP (HCR_21820); 4-alpha-glucanotransferase: HCR_00520.
L-Homoserine <=> O-Succinyl-L-homoserine. Succinyl-CoA + L-Homoserine <=> CoA + O-Succinyl-L-homoserine (R01777, EC 2.3.1.46). Catalysed by homoserine O-acetyltransferase/O-succinyltransferase: metX (HCR_21060).
Succinate <=> Fumarate. Succinate + NAD+ <=> Fumarate + NADH + H+ (R00402, EC 1.3.1.6). Catalysed by NADH-dependent fumarate reductase subunit A: frdA_2 (HCR_14220).
Succinate <=> Succinyl-CoA. ATP + Succinate + CoA <=> ADP + Orthophosphate + Succinyl-CoA (R00405, EC 6.2.1.5). Catalysed by succinyl-CoA synthetase alpha subunit: sucD (HCR_04780); succinyl-CoA synthetase beta subunit: sucC (HCR_04790).
Succinate <=> Fumarate. Quinone + Succinate <=> Hydroquinone + Fumarate (R02164, EC 1.3.5.1). Catalysed by succinate dehydrogenase flavoprotein subunit: frdA_1 (HCR_01460); succinate dehydrogenase flavoprotein subunit: HCR_01440; succinate dehydrogenase iron-sulfur subunit: HCR_01430; succinate dehydrogenase cytochrome b subunit: HCR_01420; succinate dehydrogenase iron-sulfur subunit: frdB (HCR_01450); succinate dehydrogenase subunit C: frdC (HCR_01470).
L-Threonine <=> 2-Oxobutanoate. L-Threonine <=> 2-Oxobutanoate + Ammonia (R00996, EC 4.3.1.19). Catalysed by threonine dehydratase: ilvA.
Fe-coproporphyrin III <=> Coproporphyrin III. Fe-coproporphyrin III + 2 H+ <=> Coproporphyrin III + Fe2+ (R11329, EC 4.99.1.9). Catalysed by protoporphyrin/coproporphyrin ferrochelatase: hemH.
Aminofructose 6-phosphate <=> Iminoerythrose 4-phosphate. Aminofructose 6-phosphate + D-Ribose 5-phosphate <=> Iminoerythrose 4-phosphate + Sedoheptulose 7-phosphate (R06590, EC 2.2.1.1). Catalysed by transketolase: tkt.
AMP <=> ADP. ATP + AMP <=> 2 ADP (R00127, EC 2.7.4.3). Catalysed by adenylate kinase: adk (HCR_22180).
IMP <=> 1-(5'-Phosphoribosyl)-5-formamido-4-imidazolecarboxamide. IMP + H2O <=> 1-(5'-Phosphoribosyl)-5-formamido-4-imidazolecarboxamide (R01127, EC 3.5.4.10). Catalysed by phosphoribosylaminoimidazolecarboxamide formyltransferase / IMP cyclohydrolase: purH (HCR_03600).
IMP <=> Xanthosine 5'-phosphate. IMP + NAD+ + H2O <=> Xanthosine 5'-phosphate + NADH + H+ (R01130, EC 1.1.1.205). Catalysed by IMP dehydrogenase: guaB (HCR_21040).
Xanthosine 5'-phosphate <=> Xanthine. Xanthosine 5'-phosphate + Diphosphate <=> Xanthine + 5-Phospho-alpha-D-ribose 1-diphosphate (R02142, EC 2.4.2.22). Catalysed by xanthine phosphoribosyltransferase: HCR_21460.
Xanthosine 5'-phosphate <=> Xanthosine. Xanthosine 5'-phosphate + H2O <=> Xanthosine + Orthophosphate (R02719, EC 3.1.3.5). Catalysed by 5'/3'-nucleotidase: surE (HCR_19020).
L-Asparagine <=> L-Aspartate. L-Asparagine + H2O <=> L-Aspartate + Ammonia (R00485, EC 3.5.1.1). Catalysed by L-asparaginase: HCR_20120.
Sulfate <=> Adenylyl sulfate. ATP + Sulfate <=> Diphosphate + Adenylyl sulfate (R00529, EC 2.7.7.4). Catalysed by sulfate adenylyltransferase subunit 1: cysN (HCR_18630); sulfate adenylyltransferase subunit 2: cysD_2 (HCR_18640); sulfate adenylyltransferase: HCR_21370.
L-Asparagine <=> L-Aspartate. ATP + L-Aspartate + L-Glutamine + H2O <=> AMP + Diphosphate + L-Asparagine + L-Glutamate (R00578, EC 6.3.5.4). Catalysed by asparagine synthase (glutamine-hydrolysing): asnB_1 (HCR_11600), asnB_2 (HCR_12770).
Ethanol <=> Acetaldehyde. Ethanol + NAD+ <=> Acetaldehyde + NADH + H+ (R00754, EC 1.1.1.1). Catalysed by alcohol dehydrogenase: adh2 (HCR_14920).
5-Phosphoribosylamine <=> 5-Phospho-alpha-D-ribose 1-diphosphate. 5-Phosphoribosylamine + Diphosphate + L-Glutamate <=> L-Glutamine + 5-Phospho-alpha-D-ribose 1-diphosphate + H2O (R01072, EC 2.4.2.14). Catalysed by amidophosphoribosyltransferase: purF (HCR_10650).
L-Leucine <=> 4-Methyl-2-oxopentanoate. L-Leucine + 2-Oxoglutarate <=> 4-Methyl-2-oxopentanoate + L-Glutamate (R01090, EC 2.6.1.42). Catalysed by branched-chain amino acid aminotransferase: ilvE.
Apo-[acyl-carrier protein] <=> Acyl-carrier protein. CoA + Apo-[acyl-carrier protein] <=> Adenosine 3',5'-bisphosphate + Acyl-carrier protein (R01625, EC 2.7.8.7). Catalysed by holo-[acyl-carrier protein] synthase: acpS (HCR_04620).
N-Acetylornithine <=> N-Acetyl-L-glutamate 5-semialdehyde. N-Acetylornithine + 2-Oxoglutarate <=> N-Acetyl-L-glutamate 5-semialdehyde + L-Glutamate (R02283, EC 2.6.1.11). Catalysed by acetylornithine/N-succinyldiaminopimelate aminotransferase: argD (HCR_04670).
5-Phosphoribosylamine <=> 5'-Phosphoribosylglycinamide. ATP + 5-Phosphoribosylamine + Glycine <=> ADP + Orthophosphate + 5'-Phosphoribosylglycinamide (R04144, EC 6.3.4.13). Catalysed by phosphoribosylamine---glycine ligase: purD (HCR_18320).
5'-Phosphoribosylglycinamide <=> 5'-Phosphoribosyl-N-formylglycinamide. 10-Formyltetrahydrofolate + 5'-Phosphoribosylglycinamide <=> Tetrahydrofolate + 5'-Phosphoribosyl-N-formylglycinamide (R04325, EC 2.1.2.2). Catalysed by phosphoribosylglycinamide formyltransferase 1: purN (HCR_15050).
5'-Phosphoribosyl-N-formylglycinamide <=> 2-(Formamido)-N1-(5'-phosphoribosyl)acetamidine. ATP + 5'-Phosphoribosyl-N-formylglycinamide + L-Glutamine + H2O <=> ADP + Orthophosphate + 2-(Formamido)-N1-(5'-phosphoribosyl)acetamidine + L-Glutamate (R04463, EC 6.3.5.3). Catalysed by phosphoribosylformylglycinamidine synthase subunit PurS: purS (HCR_03800); phosphoribosylformylglycinamidine synthase subunit PurQ / glutaminase: purQ; phosphoribosylformylglycinamidine synthase subunit PurL: purL (HCR_03610).
2-(Formamido)-N1-(5'-phosphoribosyl)acetamidine <=> Aminoimidazole ribotide. ATP + 2-(Formamido)-N1-(5'-phosphoribosyl)acetamidine <=> ADP + Orthophosphate + Aminoimidazole ribotide (R04208, EC 6.3.3.1). Catalysed by phosphoribosylformylglycinamidine cyclo-ligase: purM (HCR_14600).
5-Carboxyamino-1-(5-phospho-D-ribosyl)imidazole <=> 1-(5-Phospho-D-ribosyl)-5-amino-4-imidazolecarboxylate (R07405, EC 5.4.99.18). Catalysed by 5-(carboxyamino)imidazole ribonucleotide mutase: purE (HCR_16590).
1-(5-Phospho-D-ribosyl)-5-amino-4-imidazolecarboxylate <=> 1-(5'-Phosphoribosyl)-5-amino-4-(N-succinocarboxamide)-imidazole. ATP + 1-(5-Phospho-D-ribosyl)-5-amino-4-imidazolecarboxylate + L-Aspartate <=> ADP + Orthophosphate + 1-(5'-Phosphoribosyl)-5-amino-4-(N-succinocarboxamide)-imidazole (R04591, EC 6.3.2.6). Catalysed by phosphoribosylaminoimidazole-succinocarboxamide synthase: purC (HCR_03790).
1-(5'-Phosphoribosyl)-5-amino-4-(N-succinocarboxamide)-imidazole <=> 1-(5'-Phosphoribosyl)-5-amino-4-imidazolecarboxamide. 1-(5'-Phosphoribosyl)-5-amino-4-(N-succinocarboxamide)-imidazole <=> Fumarate + 1-(5'-Phosphoribosyl)-5-amino-4-imidazolecarboxamide (R04559, EC 4.3.2.2). Catalysed by adenylosuccinate lyase: purB (HCR_14430).
1-(5'-Phosphoribosyl)-5-amino-4-imidazolecarboxamide <=> 1-(5'-Phosphoribosyl)-5-formamido-4-imidazolecarboxamide. 10-Formyltetrahydrofolate + 1-(5'-Phosphoribosyl)-5-amino-4-imidazolecarboxamide <=> Tetrahydrofolate + 1-(5'-Phosphoribosyl)-5-formamido-4-imidazolecarboxamide (R04560, EC 2.1.2.3). Catalysed by phosphoribosylaminoimidazolecarboxamide formyltransferase / IMP cyclohydrolase: purH.
5'-Phosphoribosylglycinamide <=> 5'-Phosphoribosyl-N-formylglycinamide. Formate + ATP + 5'-Phosphoribosylglycinamide <=> ADP + Orthophosphate + 5'-Phosphoribosyl-N-formylglycinamide (R06974, EC 6.3.1.21). Catalysed by phosphoribosylglycinamide formyltransferase 2: HCR_15090.
2-Octaprenyl-6-methoxy-1,4-benzoquinone <=> 2-Octaprenyl-3-methyl-6-methoxy-1,4-benzoquinone. 2-Octaprenyl-6-methoxy-1,4-benzoquinone + S-Adenosyl-L-methionine <=> 2-Octaprenyl-3-methyl-6-methoxy-1,4-benzoquinone + S-Adenosyl-L-homocysteine (R04990). Catalysed by demethylmenaquinone methyltransferase / 2-methoxy-6-polyprenyl-1,4-benzoquinol methylase: ubiE.
UDP-glucose <=> D-Glucose 1-phosphate. UTP + D-Glucose 1-phosphate <=> Diphosphate + UDP-glucose (R00289, EC 2.7.7.9). Catalysed by UTP--glucose-1-phosphate uridylyltransferase: galU (HCR_13740).
Enzyme N6-(dihydrolipoyl)lysine + NAD+ <=> Enzyme N6-(lipoyl)lysine + NADH + H+ (R07618, EC 1.8.1.4). Catalysed by dihydrolipoyl dehydrogenase: bkdD.

Other genes on the map:
plsX (HCR_08830): phosphate acyltransferase [K03621; EC 2.3.1.274]
HCR_09700: apolipoprotein acyltransferase [K12251; EC 3.5.1.53]

Modules complete in this genome:
Valine/isoleucine biosynthesis, pyruvate => valine / 2-oxobutanoate => isoleucine (M00019)
Cysteine biosynthesis, serine => cysteine (M00021)
Shikimate pathway, phosphoenolpyruvate + erythrose-4P => chorismate (M00022)
Tryptophan biosynthesis, chorismate => tryptophan (M00023)
Histidine biosynthesis, PRPP => histidine (M00026)
Pantothenate biosynthesis, valine/L-aspartate => pantothenate (M00119)
Threonine biosynthesis, aspartate => homoserine => threonine (M00018)
Heme biosynthesis, plants and bacteria, glutamate => heme (M00121)
Leucine biosynthesis, 2-oxoisovalerate => 2-oxoisocaproate (M00432)
